One subsystem of KBase model GCF_000178835.2, a genome-scale metabolic model of Cellulosilyticum lentocellum DSM 5427: 14 reactions and 19 genes.
The model file names no subsystems; reactions are grouped by the subsystem or pathway that their identifiers have in BiGG, VMH, KEGG or MetaCyc, so a group may be only a fragment of its pathway.

reaction | equation | compartment | EC | gene rule | PMID
CDPglucose 4,6-hydro-lyase | CDP-glucose => H2O + CDP-4-dehydro-6-deoxy-D-glucose | cytosol | 4.2.1.45 | CLOLE_RS08690 | -
N-Acetyl-D-glucosamine-6-phosphate amidohydrolase | H2O + N-Acetyl-D-glucosamine 6-phosphate <=> Acetate + D-Glucosamine phosphate | cytosol | 3.5.1.25 | CLOLE_RS16335 | -
D-Glucosamine 1-phosphate 1,6-phosphomutase | D-Glucosamine1-phosphate <=> D-Glucosamine phosphate | cytosol | 5.4.2.10 | CLOLE_RS16840 | -
UDP-N-acetylmuramate:NADP+ oxidoreductase | NADP + UDP-MurNAc <=> NADPH + H+ + UDP-N-acetylglucosamine enolpyruvate | cytosol | 1.1.1.158, 1.3.1.98 | CLOLE_RS14590 | -
Phosphoenolpyruvate:UDP-N-acetyl-D-glucosamine 1-carboxyvinyl-transferase | UDP-N-acetylglucosamine + Phosphoenolpyruvate <=> Phosphate + UDP-N-acetylglucosamine enolpyruvate | cytosol | 2.5.1.7 | CLOLE_RS18905 and CLOLE_RS11725 | -
chitobiose N-acetylglucosaminohydrolase | H2O + Chitobiose => 2 N-Acetyl-D-glucosamine | cytosol | 3.2.1.52 | CLOLE_RS01530 and CLOLE_RS14190 | -
N-acetyl-D-glucosamine 2-epimerase | N-Acetyl-D-glucosamine <=> N-Acetyl-D-mannosamine | cytosol | 2.7.1.59, 5.1.3.8 | CLOLE_RS16875 | -
phosphoenolpyruvate:N-acetyl-D-mannosamine C-(1-carboxyvinyl)transferase (phosphate-hydrolysing, 2-carboxy-2-oxoethyl-forming) | H2O + Phosphoenolpyruvate + N-Acetyl-D-mannosamine => Phosphate + Neu5Ac | cytosol | 2.5.1.56, 4.1.3.19 | CLOLE_RS17935 | -
CTP:N-acetylneuraminate cytidylyltransferase | CTP + Neu5Ac => PPi + H+ + CMP-N-acetylneuraminate | cytosol | 2.7.7.43 | CLOLE_RS17925 | -
Acetyl-CoA:D-glucosamine-1-phosphate N-acetyltransferase | Acetyl-CoA + D-Glucosamine1-phosphate => CoA + H+ + N-Acetyl-D-glucosamine1-phosphate | cytosol | 2.3.1.157 | CLOLE_RS05675 | -
UTP:N-acetyl-alpha-D-glucosamine-1-phosphate uridylyltransferase | UTP + N-Acetyl-D-glucosamine1-phosphate <=> PPi + UDP-N-acetylglucosamine | cytosol | 2.7.7.23 | CLOLE_RS05675 | -
UDP-N-acetyl-D-glucosamine 2-epimerase | H2O + UDP-N-acetylglucosamine => UDP + N-Acetyl-D-mannosamine | cytosol | 3.2.1.183, 5.1.3.14 | CLOLE_RS18215 and CLOLE_RS17930 | -
UDP-N-acetyl-D-glucosamine 4-epimerase | UDP-N-acetylglucosamine <=> UDP-N-acetyl-D-galactosamine | cytosol | 5.1.3.2, 5.1.3.7 | CLOLE_RS17985 and CLOLE_RS19125 and CLOLE_RS08720 and CLOLE_RS14800 and CLOLE_RS08710 | -
UDP-N-acetyl-D-glucosamine 2-epimerase | UDP-N-acetylglucosamine <=> UDP-N-acetyl-D-mannosamine | cytosol | 5.1.3.14 | CLOLE_RS18215 and CLOLE_RS17930 | -

Genes: CLOLE_RS08690, CLOLE_RS17925, CLOLE_RS18215, CLOLE_RS17930, CLOLE_RS17985, CLOLE_RS19125, CLOLE_RS08720, CLOLE_RS14800, CLOLE_RS08710, CLOLE_RS16335, CLOLE_RS17935, CLOLE_RS14590, CLOLE_RS18905, CLOLE_RS11725, CLOLE_RS01530, CLOLE_RS14190, CLOLE_RS05675, CLOLE_RS16875, CLOLE_RS16840

Subsystem: Amino sugar and nucleotide sugar metabolism